Cardiolipin Biosynthesis CL(16:0/18:1(9Z)/18:4(6Z,9Z,12Z,15Z)/18:1(9Z)) (SMP0637117)

Organism: Rattus norvegicus
Category: Metabolite Pathway / Metabolic
Propagated by homology from SMP0206243

Summary:
Cardiolipin (CL) is an important component of the inner mitochondrial membrane where it constitutes about 20% of the total lipid composition. It is essential for the optimal function of numerous enzymes that are involved in mitochondrial energy metabolism (Wikipedia). Cardiolipin biosynthesis occurs mainly in the mitochondria, but there also exists an alternative synthesis route for CDP-diacylglycerol that takes place in the endoplasmic reticulum. This second route may supplement this pathway. All membrane-localized enzymes are coloured dark green in the image. First, dihydroxyacetone phosphate (or glycerone phosphate) from glycolysis is used by the cytosolic enzyme glycerol-3-phosphate dehydrogenase [NAD(+)] to synthesize sn-glycerol 3-phosphate. Second, the mitochondrial outer membrane enzyme glycerol-3-phosphate acyltransferase esterifies an acyl-group to the sn-1 position of sn-glycerol 3-phosphate to form 1-acyl-sn-glycerol 3-phosphate (lysophosphatidic acid or LPA). Third, the enzyme 1-acyl-sn-glycerol-3-phosphate acyltransferase converts LPA into phosphatidic acid (PA or 1,2-diacyl-sn-glycerol 3-phosphate) by esterifying an acyl-group to the sn-2 position of the glycerol backbone. PA is then transferred to the inner mitochondrial membrane to continue cardiolipin synthesis. Fourth, magnesium-dependent phosphatidate cytidylyltransferase catalyzes the conversion of PA into CDP-diacylglycerol. Fifth, CDP-diacylglycerol--glycerol-3-phosphate 3-phosphatidyltransferase synthesizes phosphatidylglycerophosphate (PGP). Sixth, phosphatidylglycerophosphatase and protein-tyrosine phosphatase dephosphorylates PGP to form phosphatidylglycerol (PG). Last, cardiolipin synthase catalyzes the synthesis of cardiolipin by transferring a phosphatidyl group from a second CDP-diacylglycerol to PG. It requires a divalent metal cation cofactor.

References:
PMID 15057822, PMID 22673903, PMID 15489334, PMID 15632090